EMBL GEMs Corynebacterium kroppenstedtii DSM 44385: Vitamins and Cofactor Biosynthesis
Organism: Corynebacterium kroppenstedtii DSM 44385
5 reactions and 3 genes.
The model file names no subsystems; reactions are grouped by the subsystem or pathway that their identifiers have in BiGG, VMH, KEGG or MetaCyc, so a group may be only a fragment of its pathway.

reaction | equation | compartment | EC | gene rule | PMID
ACPS: Acyl Carrier Protein Synthase | Coenzyme A + H2O => 2 H+ + Pantetheine 4'-phosphate + Adenosine 3',5'-bisphosphate | cytosol | 3.6.1.- | WP_012732597.1 | -
HMPK2: Hydroxymethylpyrimidine kinase (CTP) | 4-Amino-5-hydroxymethyl-2-methylpyrimidine + CTP => 4-Amino-2-methyl-5-phosphomethylpyrimidine + CDP + H+ | cytosol | - | thiD [WP_012732312_1] | -
HMPK3: Hydroxymethylpyrimidine kinase (UTP) | 4-Amino-5-hydroxymethyl-2-methylpyrimidine + UTP => 4-Amino-2-methyl-5-phosphomethylpyrimidine + H+ + UDP | cytosol | - | thiD [WP_012732312_1] | -
HMPK4: Hydroxymethylpyrimidine kinase (GTP) | 4-Amino-5-hydroxymethyl-2-methylpyrimidine + GTP => 4-Amino-2-methyl-5-phosphomethylpyrimidine + GDP + H+ | cytosol | - | thiD [WP_012732312_1] | -
PPNCL: Phosphopantothenate-cysteine ligase | D-4'-Phosphopantothenate + CTP + L-Cysteine => N-((R)-4-Phosphopantothenoyl)-L-cysteine + CDP + H+ + Phosphate | cytosol | 6.3.2.5 | WP_012731625.1 | -

Genes: WP_012732597.1, thiD, WP_012731625.1